One subsystem of 1423.0 (lanl/friendlyNets), a genome-scale metabolic model of Bacillus subtilis: 8 reactions and 6 genes.
The model file names no subsystems; reactions are grouped by the subsystem or pathway that their identifiers have in BiGG, VMH, KEGG or MetaCyc, so a group may be only a fragment of its pathway.

- 5-Methyltetrahydrofolate + NADP <=> 5-10-Methylenetetrahydrofolate + NADPH + H+ in the cytosol. 5-methyltetrahydrofolate:NADP+ oxidoreductase (EC 1.5.1.20), encoded by WP_003245847.1.
- NADP + 5-10-Methylenetetrahydrofolate <=> 5-10-Methenyltetrahydrofolate + NADPH in the cytosol. 5,10-methylenetetrahydrofolate:NADP+ oxidoreductase (EC 1.5.1.5), encoded by WP_003230259.1.
- H2O + 5-10-Methenyltetrahydrofolate <=> H+ + 10-Formyltetrahydrofolate in the cytosol. 5,10-Methenyltetrahydrofolate 5-hydrolase(decyclizing) (EC 3.5.4.9), encoded by WP_003230259.1.
- N-Formyl-GAR + 2 H+ + Tetrahydrofolate <=> GAR + H2O + 5-10-Methenyltetrahydrofolate in the cytosol. rxn03005 (EC 2.1.2.2), encoded by WP_015252651.1.
- H2O + 5-10-Methenyltetrahydrofolate <=> H+ + 5-Formyltetrahydrofolate in the cytosol. S-Aminomethyldihydrolipoylprotein:(6S)-tetrahydrofolate aminomethyltransferase (ammonia-forming) (EC 2.1.2.10), encoded by WP_003227669.1.
- 5-Formyltetrahydrofolate + ATP => ADP + Phosphate + 5-10-Methenyltetrahydrofolate in the cytosol. 5-Formyltetrahydrofolate cyclo-ligase (ADP-forming) (EC 6.3.3.2), encoded by WP_015714266.1.
- NADP + Tetrahydrofolate <=> NADPH + H+ + Dihydrofolate in the cytosol. 5,6,7,8-Tetrahydrofolate:NADP+ oxidoreductase (EC 1.5.1.3), encoded by WP_088326321.1.
- Dihydrofolate + NADP <=> Folate + NADPH + H+ in the cytosol. Dihydrofolate:NADP+ oxidoreductase (EC 1.5.1.3), encoded by WP_088326321.1.

Genes: WP_003245847.1, WP_003230259.1, WP_015714266.1, WP_015252651.1, WP_003227669.1, WP_088326321.1

Subsystem: One carbon pool by folate